Salmonella_4 (cgj-tang/MAMBO_MCMC_run): Sulfur metabolism
Organism: an organism or community that the file does not name
3 reactions and 4 genes.
The model file names no subsystems; reactions are grouped by the subsystem or pathway that their identifiers have in BiGG, VMH, KEGG or MetaCyc, so a group may be only a fragment of its pathway.

- HCN + H2S2O3 <=> Sulfite + Thiocyanate in the cytosol_0. thiosulfate:cyanide sulfurtranserase (EC 2.8.1.1), encoded by kb|g.1630.peg.773.
- 3 H2O + 3 NADP + H2S <=> 3 NADPH + 4 H+ + Sulfite in the cytosol_0. hydrogen-sulfide:NADP+ oxidoreductase (EC 1.8.1.2, 1.8.2.2), encoded by (kb|g.1630.peg.1692) and (kb|g.1630.peg.1854).
- 3-phosphoadenylylsulfate + trdrd => Adenosine 3-5-bisphosphate + Sulfite + trdox in the cytosol_0. adenosine 3',5'-bisphosphate,sulfite:oxidized-thioredoxin oxidoreductase (EC 1.8.4.8), encoded by (kb|g.1630.peg.1065) and unknown gene.